Biosynthesis of nucleotide sugars - Nocardia yunnanensis
KEGG pathway nyu01250
Organism: Nocardia yunnanensis (Prokaryotes > Bacteria > Actinomycetota > Nocardia)
The steps and any description are KEGG's general ones. This genome's genes are matched to them by orthology.
Class: Pathway map

[UDP-MurNAc biosynthesis, Fru-6P => UDP-MurNAc (module M00995, complete in this genome)]
1) D-Fructose 6-phosphate => D-Glucosamine 6-phosphate. L-Glutamine + D-Fructose 6-phosphate <=> L-Glutamate + D-Glucosamine 6-phosphate (R00768, EC 2.6.1.16). Catalysed by glutamine---fructose-6-phosphate transaminase (isomerizing): glmS (D7D52_13265), glmS (D7D52_25710).
2) D-Glucosamine 6-phosphate => alpha-D-Glucosamine 1-phosphate. alpha-D-Glucosamine 1-phosphate <=> D-Glucosamine 6-phosphate (R02060, EC 5.4.2.10). Catalysed by phosphoglucosamine mutase: D7D52_25675.
3) alpha-D-Glucosamine 1-phosphate => N-Acetyl-alpha-D-glucosamine 1-phosphate. Acetyl-CoA + alpha-D-Glucosamine 1-phosphate <=> CoA + N-Acetyl-alpha-D-glucosamine 1-phosphate (R05332, EC 2.3.1.157). Catalysed by bifunctional UDP-N-acetylglucosamine pyrophosphorylase / glucosamine-1-phosphate N-acetyltransferase: glmU (D7D52_02375).
4) N-Acetyl-alpha-D-glucosamine 1-phosphate => UDP-N-acetyl-alpha-D-glucosamine. UTP + N-Acetyl-alpha-D-glucosamine 1-phosphate <=> Diphosphate + UDP-N-acetyl-alpha-D-glucosamine (R00416, EC 2.7.7.23). Catalysed by bifunctional UDP-N-acetylglucosamine pyrophosphorylase / glucosamine-1-phosphate N-acetyltransferase: glmU.
5) UDP-N-acetyl-alpha-D-glucosamine => UDP-N-acetyl-3-(1-carboxyvinyl)-D-glucosamine. Phosphoenolpyruvate + UDP-N-acetyl-alpha-D-glucosamine <=> UDP-N-acetyl-3-(1-carboxyvinyl)-D-glucosamine + Orthophosphate (R00660, EC 2.5.1.7). Catalysed by UDP-N-acetylglucosamine 1-carboxyvinyltransferase: murA (D7D52_14915), D7D52_34250.
6) UDP-N-acetyl-3-(1-carboxyvinyl)-D-glucosamine => UDP-N-acetylmuramate. UDP-N-acetylmuramate + NAD+ <=> UDP-N-acetyl-3-(1-carboxyvinyl)-D-glucosamine + NADH + H+ (R03191, EC 1.3.1.98). Catalysed by UDP-N-acetylmuramate dehydrogenase: D7D52_06170. Alternatively: UDP-N-acetylmuramate + NADP+ <=> UDP-N-acetyl-3-(1-carboxyvinyl)-D-glucosamine + NADPH + H+ (R03192, EC 1.3.1.98). Catalysed by UDP-N-acetylmuramate dehydrogenase: D7D52_06170.

[UDP-Glc biosynthesis, Glc => UDP-Glc (module M00549, complete in this genome)]
1) alpha-D-Glucose => alpha-D-Glucose 6-phosphate. ATP + alpha-D-Glucose <=> ADP + alpha-D-Glucose 6-phosphate (R01786, EC 2.7.1.2). Catalysed by glucokinase: D7D52_06235, D7D52_10450, D7D52_18870. Alternatively: Polyphosphate + alpha-D-Glucose <=> Polyphosphate + alpha-D-Glucose 6-phosphate (R02189, EC 2.7.1.63). Catalysed by polyphosphate glucokinase: D7D52_22840, D7D52_36615.
2) alpha-D-Glucose 6-phosphate => D-Glucose 1-phosphate. D-Glucose 1-phosphate <=> alpha-D-Glucose 6-phosphate (R00959, EC 5.4.2.2). Catalysed by phosphoglucomutase: D7D52_32735.
3) D-Glucose 1-phosphate => UDP-glucose. UTP + D-Glucose 1-phosphate <=> Diphosphate + UDP-glucose (R00289, EC 2.7.7.9). Catalysed by UTP--glucose-1-phosphate uridylyltransferase: D7D52_02925, D7D52_19105.

[dTDP-L-Rha biosynthesis, Glc-1P => dTDP-L-Rha (module M00793, complete in this genome)]
1) D-Glucose 1-phosphate => dTDP-glucose. dTTP + D-Glucose 1-phosphate <=> Diphosphate + dTDP-glucose (R02328, EC 2.7.7.24). Catalysed by glucose-1-phosphate thymidylyltransferase: rfbA (D7D52_25005).
2) dTDP-glucose => dTDP-4-oxo-6-deoxy-D-glucose. dTDP-glucose <=> dTDP-4-oxo-6-deoxy-D-glucose + H2O (R06513, EC 4.2.1.46). Catalysed by dTDP-glucose 4,6-dehydratase: rfbB (D7D52_24990).
3) dTDP-4-oxo-6-deoxy-D-glucose <=> dTDP-4-dehydro-beta-L-rhamnose (R06514, EC 5.1.3.13). Catalysed by dTDP-4-dehydrorhamnose 3,5-epimerase: rfbC (D7D52_07655), D7D52_25010.
4) dTDP-4-dehydro-beta-L-rhamnose => dTDP-L-rhamnose. dTDP-L-rhamnose + NADP+ <=> dTDP-4-dehydro-beta-L-rhamnose + NADPH + H+ (R02777, EC 1.1.1.133). Catalysed by dTDP-4-dehydrorhamnose reductase: rfbD (D7D52_00760).

[GDP-Man biosynthesis, Fru-6P => GDP-Man (module M01000, complete in this genome)]
1) D-Fructose 6-phosphate <=> D-Mannose 6-phosphate. D-Mannose 6-phosphate <=> D-Fructose 6-phosphate (R00772, EC 5.3.1.8). Catalysed by mannose-6-phosphate isomerase: manA (D7D52_00715).
2) D-Mannose 6-phosphate <=> D-Mannose 1-phosphate (R01818, EC 5.4.2.8). Catalysed by phosphomannomutase: D7D52_00705, D7D52_15575.
3) D-Mannose 1-phosphate => GDP-mannose. GTP + D-Mannose 1-phosphate <=> Diphosphate + GDP-mannose (R00885, EC 2.7.7.13). Catalysed by mannose-1-phosphate guanylyltransferase: D7D52_00750.

[UDP-Galf biosynthesis, UDP-Glc => UDP-Galf (module M01004, complete in this genome)]
1) UDP-glucose <=> UDP-alpha-D-galactose (R00291, EC 5.1.3.2). Catalysed by UDP-glucose 4-epimerase: D7D52_06335, D7D52_25065, galE (D7D52_27095).
2) UDP-alpha-D-galactose <=> UDP-alpha-D-galactofuranose (R00505, EC 5.4.99.9). Catalysed by UDP-galactopyranose mutase: glf (D7D52_25195).

[Further reactions]
D-Glucose 1-phosphate => CDP-glucose. CTP + D-Glucose 1-phosphate <=> Diphosphate + CDP-glucose (R00956, EC 2.7.7.33). Catalysed by glucose-1-phosphate cytidylyltransferase: D7D52_07670.
dTDP-4-oxo-6-deoxy-D-glucose => dTDP-4-amino-4,6-dideoxy-D-galactose. dTDP-4-amino-4,6-dideoxy-D-galactose + 2-Oxoglutarate <=> dTDP-4-oxo-6-deoxy-D-glucose + L-Glutamate (R04438, EC 2.6.1.59). Catalysed by dTDP-4-amino-4,6-dideoxygalactose transaminase: D7D52_22690.
UDP-glucose => UDP-glucuronate. UDP-glucose + H2O + 2 NAD+ <=> UDP-glucuronate + 2 NADH + 2 H+ (R00286, EC 1.1.1.22). Catalysed by UDPglucose 6-dehydrogenase: D7D52_04395.
alpha-D-Galactose => alpha-D-Galactose 1-phosphate. ATP + alpha-D-Galactose <=> ADP + alpha-D-Galactose 1-phosphate (R01092, EC 2.7.1.6). Catalysed by galactokinase: galK (D7D52_30200).
D-Glucose 1-phosphate => ADP-glucose. ATP + D-Glucose 1-phosphate <=> Diphosphate + ADP-glucose (R00948, EC 2.7.7.27). Catalysed by glucose-1-phosphate adenylyltransferase: glgC (D7D52_01245).
dTDP-6-deoxy-beta-L-talose <=> dTDP-L-rhamnose (R10279, EC 5.1.3.25). Catalysed by dTDP-L-rhamnose 4-epimerase: D7D52_22730, D7D52_25580.
alpha-D-Glucose 6-phosphate <=> D-Fructose 6-phosphate (R13199, EC 5.3.1.9). Catalysed by glucose-6-phosphate isomerase: D7D52_03125.
UDP-L-arabinose <=> UDP-L-arabinofuranose (R09009, EC 5.4.99.9). Catalysed by UDP-galactopyranose mutase: glf.

[Modules complete in this genome]
UDP-Glc biosynthesis, Glc => UDP-Glc (M00549)
dTDP-L-Rha biosynthesis, Glc-1P => dTDP-L-Rha (M00793)
UDP-GlcNAc biosynthesis, prokaryotes, Fru-6P => UDP-GlcNAc (M00909)
UDP-MurNAc biosynthesis, Fru-6P => UDP-MurNAc (M00995)
UDP-Galf biosynthesis, UDP-Glc => UDP-Galf (M01004)
GDP-Man biosynthesis, Fru-6P => GDP-Man (M01000)
